Pantothenate and CoA biosynthesis - Klebsiella pneumoniae subsp. pneumoniae KPNIH24
KEGG pathway kph00770
Organism: Klebsiella pneumoniae subsp. pneumoniae KPNIH24 (Prokaryotes > Bacteria > Enterobacteria > Klebsiella)
Genes are placed on KEGG's reference pathway by orthology. The organism may not use every step.
Class: Metabolism > Metabolism of cofactors and vitamins

Pantothenate biosynthesis, valine/L-aspartate => pantothenate (module M00119, complete in this genome):
1. L-Valine <=> 3-Methyl-2-oxobutanoic acid. L-Valine + 2-Oxoglutarate <=> 3-Methyl-2-oxobutanoic acid + L-Glutamate (R01214, EC 2.6.1.42). Catalysed by branched-chain amino acid aminotransferase: KPNIH24_00625.
2. 3-Methyl-2-oxobutanoic acid => 2-Dehydropantoate. 5,10-Methylenetetrahydrofolate + 3-Methyl-2-oxobutanoic acid + H2O <=> Tetrahydrofolate + 2-Dehydropantoate (R01226, EC 2.1.2.11). Catalysed by 3-methyl-2-oxobutanoate hydroxymethyltransferase: panB (KPNIH24_04360).
3. 2-Dehydropantoate <=> (R)-Pantoate. (R)-Pantoate + NADP+ <=> 2-Dehydropantoate + NADPH + H+ (R02472, EC 1.1.1.169). Catalysed by 2-dehydropantoate 2-reductase: KPNIH24_16390, KPNIH24_23205.
4. New starting compound: L-Aspartate => beta-Alanine. L-Aspartate <=> beta-Alanine + CO2 (R00489, EC 4.1.1.11). Catalysed by aspartate 1-decarboxylase: KPNIH24_04350.
5. (R)-Pantoate + beta-Alanine => Pantothenate. ATP + (R)-Pantoate + beta-Alanine <=> AMP + Diphosphate + Pantothenate (R02473, EC 6.3.2.1). Catalysed by pantoate--beta-alanine ligase: panC (KPNIH24_04355).

Coenzyme A biosynthesis, pantothenate => CoA (module M00120, complete in this genome):
1. Pantothenate => D-4'-Phosphopantothenate. ATP + Pantothenate <=> ADP + D-4'-Phosphopantothenate (R03018, EC 2.7.1.33). Catalysed by type I pantothenate kinase: KPNIH24_01050.
2. D-4'-Phosphopantothenate => (R)-4'-Phosphopantothenoyl-L-cysteine. CTP + D-4'-Phosphopantothenate + L-Cysteine <=> CMP + Diphosphate + (R)-4'-Phosphopantothenoyl-L-cysteine (R04231, EC 6.3.2.5). Catalysed by phosphopantothenoylcysteine decarboxylase / phosphopantothenate---cysteine ligase: KPNIH24_25620.
3. (R)-4'-Phosphopantothenoyl-L-cysteine => Pantetheine 4'-phosphate. (R)-4'-Phosphopantothenoyl-L-cysteine <=> Pantetheine 4'-phosphate + CO2 (R03269, EC 4.1.1.36). Catalysed by phosphopantothenoylcysteine decarboxylase / phosphopantothenate---cysteine ligase: KPNIH24_25620.
4. Pantetheine 4'-phosphate <=> Dephospho-CoA. ATP + Pantetheine 4'-phosphate <=> Diphosphate + Dephospho-CoA (R03035, EC 2.7.7.3). Catalysed by pantetheine-phosphate adenylyltransferase: coaD (KPNIH24_25595).
5. Dephospho-CoA => CoA. ATP + Dephospho-CoA <=> ADP + CoA (R00130, EC 2.7.1.24). Catalysed by dephospho-CoA kinase: coaE (KPNIH24_04170).

Further reactions:
* Pantetheine 4'-phosphate <=> Dephospho-CoA. Dephospho-CoA + H2O <=> Pantetheine 4'-phosphate + AMP (R03036, EC 3.6.1.9). Catalysed by nucleoside triphosphate diphosphatase: mazG (KPNIH24_07790).
* CoA + Apo-[acyl-carrier protein] => Acyl-carrier protein + Adenosine 3',5'-bisphosphate. CoA + Apo-[acyl-carrier protein] <=> Adenosine 3',5'-bisphosphate + Acyl-carrier protein (R01625, EC 2.7.8.7). Catalysed by holo-[acyl-carrier protein] synthase: acpS (KPNIH24_08880).
* Acyl-carrier protein => Pantetheine 4'-phosphate + Apo-[acyl-carrier protein]. Acyl-carrier protein + H2O <=> Pantetheine 4'-phosphate + Apo-[acyl-carrier protein] (R01623, EC 3.1.4.14). Catalysed by acyl carrier protein phosphodiesterase: KPNIH24_23320.
* Pyruvate => (S)-2-Acetolactate. (S)-2-Acetolactate + CO2 <=> 2 Pyruvate (R00226, EC 2.2.1.6). Catalysed by acetolactate synthase I/II/III large subunit: KPNIH24_26090, KPNIH24_07990, KPNIH24_00615, KPNIH24_04050, KPNIH24_13240, KPNIH24_06750; acetolactate synthase I/III small subunit: KPNIH24_26085, ilvH (KPNIH24_04055); acetolactate synthase II small subunit: ilvM (KPNIH24_00620).
* (S)-2-Acetolactate => (R)-2,3-Dihydroxy-3-methylbutanoate. (R)-2,3-Dihydroxy-3-methylbutanoate + NADP+ <=> (S)-2-Acetolactate + NADPH + H+ (R04439, EC 1.1.1.86). Catalysed by ketol-acid reductoisomerase: KPNIH24_00645.
* (R)-2,3-Dihydroxy-3-methylbutanoate => 3-Methyl-2-oxobutanoic acid. (R)-2,3-Dihydroxy-3-methylbutanoate <=> 3-Methyl-2-oxobutanoic acid + H2O (R04441, EC 4.2.1.9). Catalysed by dihydroxy-acid dehydratase: KPNIH24_00630.
* 3-Ureidopropionate => beta-Alanine. 3-Ureidopropionate + H2O <=> beta-Alanine + CO2 + Ammonia (R00905, EC 3.5.1.6). Catalysed by beta-ureidopropionase / N-carbamoyl-L-amino-acid hydrolase: KPNIH24_19560.
* Pantetheine => Pantetheine 4'-phosphate. ATP + Pantetheine <=> ADP + Pantetheine 4'-phosphate (R02971, EC 2.7.1.33). Catalysed by type I pantothenate kinase: KPNIH24_01050.
* N-((R)-Pantothenoyl)-L-cysteine => (R)-4'-Phosphopantothenoyl-L-cysteine. ATP + N-((R)-Pantothenoyl)-L-cysteine <=> ADP + (R)-4'-Phosphopantothenoyl-L-cysteine (R04391, EC 2.7.1.33). Catalysed by type I pantothenate kinase: KPNIH24_01050.

Modules complete in this genome:
* Valine/isoleucine biosynthesis, pyruvate => valine / 2-oxobutanoate => isoleucine (M00019)
* Pantothenate biosynthesis, valine/L-aspartate => pantothenate (M00119)
* Coenzyme A biosynthesis, pantothenate => CoA (M00120)
